Oxidative Phosphorylation in Lactobacillus acidophilus
Subsystem of Lactobacillus acidophilus (jmcamza/biotech-strains-gems), a genome-scale metabolic model of Lactobacillus acidophilus. It holds 5 reactions and 6 genes.
The model file names no subsystems; reactions are grouped by the subsystem or pathway that their identifiers have in BiGG, VMH, KEGG or MetaCyc, so a group may be only a fragment of its pathway.

1. Calcium transport via ABC system, EC 3.6.3.8
   ATP [cytosol] + H2O [cytosol] + Calcium [extracellular space] => ADP [cytosol] + Calcium [cytosol] + H+ [cytosol] + Phosphate [cytosol]
   Genes: SO785_RS06035 [WP_003546265_1]

2. Cytochrome oxidase bo3 (ubiquinol-8: 4 protons) (periplasm)
   4 H+ [cytosol] + 0.5 O2 [cytosol] + Ubiquinol-8 [cytosol] => H2O [cytosol] + Ubiquinone-8 [cytosol] + 4 H+ [periplasm]

3. L-Lactate dehydrogenase (ubiquinone), EC 1.1.2.3
   L-Lactate + Ubiquinone-8 => Pyruvate + Ubiquinol-8  (cytosol)
   Genes: SO785_RS00975 [WP_011254509_1]

4. Pyruvate oxidase
   H2O + Pyruvate + Ubiquinone-8 => Acetate + CO2 + Ubiquinol-8  (cytosol)
   Genes: spxB [WP_011254637_1]

5. Thioredoxin reductase (NADPH), EC 1.8.1.9
   H+ + NADPH + Oxidized thioredoxin => NADP+ + Reduced thioredoxin  (cytosol)
   Genes: SO785_RS01050 [WP_003548417_1] or trxB [WP_011254223_1] or trxB [WP_011254609_1] or WP_075917347.1